P1_D10 (Mvgnu/glyclact): Cell Envelope Biosynthesis
Organism: an organism or community that the file does not name
52 reactions and 37 genes.
The model file names no subsystems; reactions are grouped by the subsystem or pathway that their identifiers have in BiGG, VMH, KEGG or MetaCyc, so a group may be only a fragment of its pathway.

- (R)-3-Hydroxyoctanoyl-[acyl-carrier protein] => H2O + Trans-Oct-2-enoyl-[acyl-carrier protein] in the cytosol. 3-hydroxyacyl-[acyl-carrier-protein] dehydratase (n-C8:0) (EC 2.3.1.-, 2.3.1.85, 2.3.1.86, 4.2.1.58, 4.2.1.59, 4.2.1.61), encoded by AAFPMBHG_00364 or AAFPMBHG_01864.
- H+ + NADH + Trans-Oct-2-enoyl-[acyl-carrier protein] => NAD+ + Octanoyl-ACP (n-C8:0ACP) in the cytosol. Enoyl-[acyl-carrier-protein] reductase (NADH) (n-C8:0) (EC 2.3.1.-), encoded by AAFPMBHG_03430.
- H2O + Octanoyl-ACP (n-C8:0ACP) => Acyl carrier protein + H+ + Octanoate (n-C8:0) in the cytosol. Fatty-acyl-ACP hydrolase (EC 3.1.2.21), encoded by AAFPMBHG_02977.
- Acyl carrier protein + ATP + Tetradecenoate (n-C14:1) => AMP + Diphosphate + Cis-tetradec-7-enoyl-[acyl-carrier protein] (n-C14:1) in the cytosol. Acyl-[acyl-carrier-protein] synthetase  (n-C14:1) (EC 6.2.1.20), encoded by AAFPMBHG_01159 or (AAFPMBHG_00283 and AAFPMBHG_01771).
- H2O + Cis-tetradec-7-enoyl-[acyl-carrier protein] (n-C14:1) => Acyl carrier protein + H+ + Tetradecenoate (n-C14:1) in the cytosol. Fatty-acyl-ACP hydrolase (EC 3.1.2.14), encoded by AAFPMBHG_02977.
- Acyl carrier protein + ATP + Hexadecenoate (n-C16:1) => AMP + Cis-hexadec-9-enoyl-[acyl-carrier protein] (n-C16:1) + Diphosphate in the cytosol. Acyl-[acyl-carrier-protein] synthetase  (n-C16:1), encoded by AAFPMBHG_01159 or (AAFPMBHG_00283 and AAFPMBHG_01771).
- H2O + Cis-hexadec-9-enoyl-[acyl-carrier protein] (n-C16:1) => Acyl carrier protein + H+ + Hexadecenoate (n-C16:1) in the cytosol. Fatty-acyl-ACP hydrolase (EC 3.1.2.14), encoded by AAFPMBHG_02977.
- Acyl carrier protein + ATP + Dodecanoate (n-C12:0) => AMP + Dodecanoyl-ACP (n-C12:0ACP) + Diphosphate in the cytosol. Acyl-[acyl-carrier-protein] synthetase  (n-C12:0) (EC 6.2.1.), encoded by AAFPMBHG_01159 or (AAFPMBHG_00283 and AAFPMBHG_01771).
- Dodecanoyl-ACP (n-C12:0ACP) + H2O => Acyl carrier protein + Dodecanoate (n-C12:0) + H+ in the cytosol. Fatty-acyl-ACP hydrolase (EC 3.1.2.21), encoded by AAFPMBHG_02977.
- Acyl carrier protein + ATP + Octanoate (n-C8:0) => AMP + Octanoyl-ACP (n-C8:0ACP) + Diphosphate in the cytosol. Acyl-[acyl-carrier-protein] synthetase  (n-C8:0) (EC 6.2.1.), encoded by AAFPMBHG_01159 or (AAFPMBHG_00283 and AAFPMBHG_01771).
- H+ + NADPH + Trans-Oct-2-enoyl-[acyl-carrier protein] => NADP+ + Octanoyl-ACP (n-C8:0ACP) in the cytosol. Enoyl-[acyl-carrier-protein] reductase (NADPH) (n-C8:0) (EC 2.3.1.86), encoded by AAFPMBHG_03430.
- 2 D-Alanine + ATP <=> ADP + D-Alanyl-D-alanine + H+ + Phosphate in the cytosol. D-alanine-D-alanine ligase (reversible) (EC 6.3.2.4), encoded by AAFPMBHG_00611 or AAFPMBHG_02115 or AAFPMBHG_02116.
- D-Alanyl-D-alanine + ATP + UDP-N-acetylmuramoyl-L-alanyl-D-gamma-glutamyl-meso-2,6-diaminopimelate => ADP + H+ + Phosphate + UDP-N-acetylmuramoyl-L-alanyl-D-glutamyl-meso-2,6-diaminopimeloyl-D-alanyl-D-alanine in the cytosol. UDP-N-acetylmuramoyl-L-alanyl-D-glutamyl-meso-2,6-diaminopimeloyl-D-alanyl-D-alanine synthetase (EC 6.3.2.10), encoded by AAFPMBHG_00233.
- Undecaprenyl phosphate + UDP-N-acetylmuramoyl-L-alanyl-D-glutamyl-meso-2,6-diaminopimeloyl-D-alanyl-D-alanine => Undecaprenyl-diphospho-N-acetylmuramoyl-L-alanyl-D-glutamyl-meso-2,6-diaminopimeloyl-D-alanyl-D-alanine + UMP in the cytosol. Phospho-N-acetylmuramoyl-pentapeptide-transferase (meso-2,6-diaminopimelate) (EC 2.7.8.13), encoded by AAFPMBHG_03949.
- UDP-N-acetyl-D-glucosamine + Undecaprenyl-diphospho-N-acetylmuramoyl-L-alanyl-D-glutamyl-meso-2,6-diaminopimeloyl-D-alanyl-D-alanine => H+ + Undecaprenyl-diphospho-N-acetylmuramoyl-(N-acetylglucosamine)-L-ala-D-glu-meso-2,6-diaminopimeloyl-D-ala-D-ala + UDP in the cytosol. UDP-N-acetylglucosamine-N-acetylmuramyl-(pentapeptide)pyrophosphoryl-undecaprenol N-acetylglucosamine transferase (EC 2.4.1.227), encoded by AAFPMBHG_02118.
- Ethanolamine => Acetaldehyde + Ammonium in the cytosol. Ethanolamine ammonia-lyase (EC 4.3.1.7), encoded by AAFPMBHG_00584 or (AAFPMBHG_00584 and AAFPMBHG_00585).
- ATP [cytosol] + CoA [cytosol] + Decanoate (n-C10:0) [periplasm] + H+ [periplasm] => AMP [cytosol] + Decanoyl-CoA (n-C10:0CoA) [cytosol] + H+ [cytosol] + Diphosphate [cytosol]. Fatty-acid-CoA ligase (decanoate transport via vectoral Co-A coupling), encoded by AAFPMBHG_02632.
- Decanoyl-CoA (n-C10:0CoA) + H2O => CoA + Decanoate (n-C10:0) + H+ in the cytosol. Fatty-acid-CoA thioesterase (decanoate) (EC 3.1.2.2), encoded by AAFPMBHG_00333.
- ATP [cytosol] + CoA [cytosol] + Dodecanoate (n-C12:0) [periplasm] + H+ [periplasm] => AMP [cytosol] + Dodecanoyl-CoA (n-C12:0CoA) [cytosol] + H+ [cytosol] + Diphosphate [cytosol]. Fatty-acid-CoA ligase (dodecanoate transport via vectoral Co-A coupling), encoded by AAFPMBHG_02632.
- Dodecanoyl-CoA (n-C12:0CoA) + H2O => CoA + Dodecanoate (n-C12:0) + H+ in the cytosol. Fatty-acid-CoA thioesterase (dodecanoate) (EC 3.1.2.2), encoded by AAFPMBHG_00333.
- ATP [cytosol] + CoA [cytosol] + H+ [periplasm] + Tetradecanoate (n-C14:0) [periplasm] => AMP [cytosol] + H+ [cytosol] + Diphosphate [cytosol] + Tetradecanoyl-CoA (n-C14:0CoA) [cytosol]. Fatty-acid-CoA ligase (tetradecanoate transport via vectoral Co-A coupling), encoded by AAFPMBHG_02632.
- H2O + Tetradecanoyl-CoA (n-C14:0CoA) => CoA + H+ + Tetradecanoate (n-C14:0) in the cytosol. Fatty-acid-CoA thioesterase (tetradecanoate) (EC 3.1.2.2), encoded by AAFPMBHG_00333 or AAFPMBHG_00833.
- ATP [cytosol] + CoA [cytosol] + H+ [periplasm] + Tetradecenoate (n-C14:1) [periplasm] => AMP [cytosol] + H+ [cytosol] + Diphosphate [cytosol] + Tetradecenoyl-CoA (n-C14:1CoA) [cytosol]. Fatty-acid-CoA ligase (tetradecenoate transport via vectoral Co-A coupling), encoded by AAFPMBHG_02632.
- H2O + Tetradecenoyl-CoA (n-C14:1CoA) => CoA + H+ + Tetradecenoate (n-C14:1) in the cytosol. Fatty-acid-CoA thioesterase (tetradecenoate), encoded by AAFPMBHG_00333.
- ATP [cytosol] + CoA [cytosol] + H+ [periplasm] + Hexadecanoate (n-C16:0) [periplasm] => AMP [cytosol] + H+ [cytosol] + Palmitoyl-CoA (n-C16:0CoA) [cytosol] + Diphosphate [cytosol]. Fatty-acid-CoA ligase (hexadecanoate transport via vectoral Co-A coupling), encoded by AAFPMBHG_02632.
- H2O + Palmitoyl-CoA (n-C16:0CoA) => CoA + H+ + Hexadecanoate (n-C16:0) in the cytosol. Fatty-acid-CoA thioesterase (hexadecanoate) (EC 3.1.2.2, 3.1.2.22), encoded by AAFPMBHG_00333 or AAFPMBHG_00833.
- ATP [cytosol] + CoA [cytosol] + H+ [periplasm] + Hexadecenoate (n-C16:1) [periplasm] => AMP [cytosol] + H+ [cytosol] + Hexadecenoyl-CoA (n-C16:1CoA) [cytosol] + Diphosphate [cytosol]. Fatty-acid-CoA ligase (hexadecenoate transport via vectoral Co-A coupling), encoded by AAFPMBHG_02632.
- H2O + Hexadecenoyl-CoA (n-C16:1CoA) => CoA + H+ + Hexadecenoate (n-C16:1) in the cytosol. Fatty-acid-CoA thioesterase (hexadecenoate), encoded by AAFPMBHG_00333 or AAFPMBHG_00833.
- ATP [cytosol] + CoA [cytosol] + H+ [periplasm] + Octadecanoate (n-C18:0) [periplasm] => AMP [cytosol] + H+ [cytosol] + Diphosphate [cytosol] + Stearoyl-CoA (n-C18:0CoA) [cytosol]. Fatty-acid-CoA ligase (octadecanoate transport via vectoral Co-A coupling), encoded by AAFPMBHG_02632.
- H2O + Stearoyl-CoA (n-C18:0CoA) => CoA + H+ + Octadecanoate (n-C18:0) in the cytosol. Fatty-acid-CoA thioesterase (octadecanoate) (EC 3.1.2.2), encoded by AAFPMBHG_00333.
- ATP [cytosol] + CoA [cytosol] + H+ [periplasm] + Octadecenoate (n-C18:1) [periplasm] => AMP [cytosol] + H+ [cytosol] + Octadecenoyl-CoA (n-C18:1CoA) [cytosol] + Diphosphate [cytosol]. Fatty-acid-CoA ligase (octadecenoate transport via vectoral Co-A coupling), encoded by AAFPMBHG_02632.
- H2O + Octadecenoyl-CoA (n-C18:1CoA) => CoA + H+ + Octadecenoate (n-C18:1) in the cytosol. Fatty-acid-CoA thioesterase (octadecenoate), encoded by AAFPMBHG_00333.
- ATP [cytosol] + CoA [cytosol] + H+ [periplasm] + Hexanoate (n-C6:0) [periplasm] => AMP [cytosol] + H+ [cytosol] + Hexanoyl-CoA (n-C6:0CoA) [cytosol] + Diphosphate [cytosol]. Fatty-acid-CoA ligase (hexanoate transport via vectoral Co-A coupling), encoded by AAFPMBHG_02632.
- H2O + Hexanoyl-CoA (n-C6:0CoA) => CoA + H+ + Hexanoate (n-C6:0) in the cytosol. Fatty-acid-CoA thioesterase (hexanoate), encoded by AAFPMBHG_00333.
- ATP [cytosol] + CoA [cytosol] + H+ [periplasm] + Octanoate (n-C8:0) [periplasm] => AMP [cytosol] + H+ [cytosol] + Octanoyl-CoA (n-C8:0CoA) [cytosol] + Diphosphate [cytosol]. Fatty-acid-CoA ligase (octanoate transport via vectoral Co-A coupling), encoded by AAFPMBHG_02632.
- H2O + Octanoyl-CoA (n-C8:0CoA) => CoA + H+ + Octanoate (n-C8:0) in the cytosol. Fatty-acid-CoA thioesterase (octanoate), encoded by AAFPMBHG_00333.
- Acetyl-CoA + D-Glucosamine 1-phosphate => N-Acetyl-D-glucosamine 1-phosphate + CoA + H+ in the cytosol. Glucosamine-1-phosphate N-acetyltransferase (EC 2.3.1.157, 2.3.1.4), encoded by AAFPMBHG_01227 or AAFPMBHG_03663.
- N-Acetyl-D-glucosamine 1-phosphate + H+ + UTP => Diphosphate + UDP-N-acetyl-D-glucosamine in the cytosol. UDP-N-acetylglucosamine diphosphorylase (EC 2.7.7.23), encoded by AAFPMBHG_01227 or AAFPMBHG_03663.
- D-Glucose 1-phosphate + H+ + UTP => Diphosphate + UDPglucose in the cytosol. UTP-glucose-1-phosphate uridylyltransferase (irreversible) (EC 2.7.7.64, 2.7.7.9), encoded by AAFPMBHG_02443 or (AAFPMBHG_02139 and AAFPMBHG_02443).
- D-Fructose 6-phosphate + L-Glutamine => D-Glucosamine 6-phosphate + L-Glutamate in the cytosol. Glutamine-fructose-6-phosphate transaminase (EC 2.6.1.16), encoded by AAFPMBHG_04689 or AAFPMBHG_04722.
- D-Glucosamine 1-phosphate <=> D-Glucosamine 6-phosphate in the cytosol. Phosphoglucosamine mutase (EC 5.4.2.10), encoded by AAFPMBHG_02370.
- D-Glutamate <=> L-Glutamate in the cytosol. Glutamate racemase (EC 5.1.1.3), encoded by AAFPMBHG_04150.
- H2O + 1D-myo-Inositol 1-phosphate => Myo-Inositol + Phosphate in the cytosol. Myo-inositol 1-phosphatase (EC 3.1.3.25), encoded by AAFPMBHG_01639.
- H+ + NADPH + UDP-N-acetyl-3-O-(1-carboxyvinyl)-D-glucosamine => NADP+ + UDP-N-acetylmuramate in the cytosol. UDP-N-acetylenolpyruvoylglucosamine reductase (EC 1.3.1.98), encoded by AAFPMBHG_03670.
- L-Alanine + ATP + UDP-N-acetylmuramate => ADP + H+ + Phosphate + UDP-N-acetylmuramoyl-L-alanine in the cytosol. UDP-N-acetylmuramoyl-L-alanine synthetase (EC 6.3.2.8), encoded by AAFPMBHG_02117.
- ATP + D-Glutamate + UDP-N-acetylmuramoyl-L-alanine => ADP + H+ + Phosphate + UDP-N-acetylmuramoyl-L-alanyl-D-glutamate in the cytosol. UDP-N-acetylmuramoyl-L-alanyl-D-glutamate synthetase (EC 6.3.2.9), encoded by AAFPMBHG_03950.
- Meso-2,6-Diaminoheptanedioate + ATP + UDP-N-acetylmuramoyl-L-alanyl-D-glutamate => ADP + H+ + Phosphate + UDP-N-acetylmuramoyl-L-alanyl-D-gamma-glutamyl-meso-2,6-diaminopimelate in the cytosol. UDP-N-acetylmuramoyl-L-alanyl-D-glutamyl-meso-2,6-diaminopimelate synthetase (EC 6.3.2.13), encoded by AAFPMBHG_00232.
- H2O + Undecaprenyl diphosphate => H+ + Phosphate + Undecaprenyl phosphate in the cytosol. Undecaprenyl-diphosphatase, encoded by AAFPMBHG_02023 or AAFPMBHG_03965 or AAFPMBHG_05020.
- Undecaprenyl phosphate [extracellular space] => Undecaprenyl phosphate [cytosol]. Undecaprenyl phosphate transport (external to cytoplasm), no gene assigned.
- GDP-D-mannose + H2O => GDP + H+ + D-Mannose in the cytosol. GDP-mannose mannosyl hydrolase, encoded by AAFPMBHG_01374.
- GDP-D-mannose + H2O => GMP + 2 H+ + D-Mannose 1-phosphate in the cytosol. GDP-mannose phyrophosphatase (EC 3.6.1.-, 3.6.1.21), encoded by AAFPMBHG_02008.
- GDP + H+ + D-Mannose 1-phosphate => GDP-D-mannose + Phosphate in the cytosol. Mannose-1-phosphate guanylyltransferase (GDP) (EC 2.7.7.22), encoded by AAFPMBHG_01372.

Genes: AAFPMBHG_00364, AAFPMBHG_01864, AAFPMBHG_01159, AAFPMBHG_00283, AAFPMBHG_01771, AAFPMBHG_00611, AAFPMBHG_02115, AAFPMBHG_02116, AAFPMBHG_03430, AAFPMBHG_00584, AAFPMBHG_00585, AAFPMBHG_02977, AAFPMBHG_00333, AAFPMBHG_00833, AAFPMBHG_02632, AAFPMBHG_01227, AAFPMBHG_03663, AAFPMBHG_02443, AAFPMBHG_02139, AAFPMBHG_01374, AAFPMBHG_02008, AAFPMBHG_04689, AAFPMBHG_04722, AAFPMBHG_04150, AAFPMBHG_01372, AAFPMBHG_01639, AAFPMBHG_03949, AAFPMBHG_02370, AAFPMBHG_00232, AAFPMBHG_02118, AAFPMBHG_03950, AAFPMBHG_02117, AAFPMBHG_03670, AAFPMBHG_02023, AAFPMBHG_03965, AAFPMBHG_05020, AAFPMBHG_00233